Pathway: Base excision repair - Enterococcus faecalis DENG1
KEGG pathway efn03410
Organism: Enterococcus faecalis DENG1 (Prokaryotes > Bacteria > Bacilli > Enterococcus)
The steps and any description are KEGG's general ones. This genome's genes are matched to them by orthology.
Class: Genetic Information Processing > Replication and repair

Base excision repair (BER) is the predominant DNA damage repair pathway for the processing of small base lesions, derived from oxidation and alkylation damages. BER is normally defined as DNA repair initiated by lesion-specific DNA glycosylases and completed by either of the two sub-pathways: short-patch BER where only one nucleotide is replaced and long-patch BER where 2-13 nucleotides are replaced. Each sub-pathway of BER relies on the formation of protein complexes that assemble at the site of the DNA lesion and facilitate repair in a coordinated fashion. This process of complex formation appears to provide an increase in specificity and efficiency to the BER pathway, thereby facilitating the maintenance of genome integrity by preventing the accumulation of highly toxic repair intermediates.

## Genes
- nth (DENG_01297): Endonuclease III [K10773; EC 3.2.2.-, 4.2.99.18]
- ung (DENG_01005): Uracil-DNA glycosylase [K03648; EC 3.2.2.27]
- mutY (DENG_02644): A/G-specific adenine glycosylase [K03575; EC 3.2.2.31]
- mpg (DENG_02136): Putative 3-methyladenine DNA glycosylase [K03652; EC 3.2.2.21]
- mutM (DENG_00927): Formamidopyrimidine-DNA glycosylase [K10563; EC 3.2.2.23, 4.2.99.18]
- tag (DENG_00262): DNA-3-methyladenine glycosylase I [K01246; EC 3.2.2.20]
- tag (DENG_02935): DNA-3-methyladenine glycosylase I [K01246; EC 3.2.2.20]
- dpo (DENG_00687): Phage SPO1 DNA polymerase-related protein, putative [K21929; EC 3.2.2.27]
- xthA (DENG_02678): Exodeoxyribonuclease [K01142; EC 3.1.11.2]
- nfo (DENG_01913): putative endonuclease 4 [K01151; EC 3.1.21.2]
- polA (DENG_00926): DNA polymerase [K02335; EC 2.7.7.7]
- recJ (DENG_01866): Single-stranded-DNA-specific exonuclease RecJ [K07462; EC 3.1.-.-]
- ligA (DENG_00771): DNA ligase [K01972; EC 6.5.1.2]
